Glycerolipid metabolism in Lacticaseibacillus rhamnosus
Subsystem of Lactobacillus rhamnosus strain GR-1 (Tjmoutinho/Lactobacillus), a genome-scale metabolic model of Lacticaseibacillus rhamnosus. It holds 3 reactions and 5 genes.
The model file names no subsystems; reactions are grouped by the subsystem or pathway that their identifiers have in BiGG, VMH, KEGG or MetaCyc, so a group may be only a fragment of its pathway.

1. glycerol:NAD+ 2-oxidoreductase, EC 1.1.1.6
   NAD + Glycerol ⇌ NADH + H+ + Glycerone  (cytosol)
   Genes: 47715_._331_._peg_._386 or 47715_._331_._peg_._386

2. ATP:glycerol 3-phosphotransferase, EC 2.7.1.30
   ATP + Glycerol ⇌ ADP + H+ + Glycerol-3-phosphate  (cytosol)
   Genes: 47715_._331_._peg_._1415 or 47715_._331_._peg_._2354

3. Glycerol:NAD+ oxidoreductase, EC 1.1.1.-, 1.1.1.1, 1.1.1.21
   NAD + Glycerol ⇌ NADH + H+ + D-Glyceraldehyde  (cytosol)
   Genes: 47715_._331_._peg_._2331 or 47715_._331_._peg_._2888